Galactose metabolism in Thermotoga maritima MSB8
Subsystem of iLJ478 (SBRG/bigg_models_data), a genome-scale metabolic model of Thermotoga maritima MSB8. It holds 7 reactions and 7 genes.

- ATP + D-Galactose → ADP + alpha-D-Galactose 1-phosphate + H+ in the cytosol. galactokinase, encoded by TM_1190.
- alpha-D-Galactose 1-phosphate + H+ + UTP ⇌ Diphosphate + UDPgalactose in the cytosol. galactose-1-phosphate uridylyltransferase (EC 2.7.7.10, 2.7.7.64), encoded by TM_1191 or TM_0896 or TM_1191 or TM_0896.
- UDPglucose ⇌ UDPgalactose in the cytosol. UDPglucose 4-epimerase (EC 5.1.3.2), encoded by TM_0509.
- D-Glucose 1-phosphate + H+ + UTP ⇌ Diphosphate + UDPglucose in the cytosol. UTP-glucose-1-phosphate uridylyltransferase, encoded by TM_0862.
- H2O + 2 NAD+ + UDPglucose → 3 H+ + 2 NADH + UDP-D-glucuronate in the cytosol. UDPglucose 6-dehydrogenase (EC 1.1.1.22), encoded by TM_0583.
- L-Tryptophan + UDP-D-glucuronate ⇌ tryptophanyl-beta-D-glucuronide + UDP in the cytosol. glucuronosyltransferase (tryptophanyl), no gene assigned.
- H2O + tryptophanyl-beta-D-glucuronide → D-Glucuronate + H+ + L-Tryptophan in the cytosol. beta-glucuronidase (tryptophanyl), encoded by TM_1062.

Genes: TM_1190, TM_1191, TM_0896, TM_0862, TM_1062, TM_0509, TM_0583